Folate Biosynthesis (SMP0438495)

Organism: Methyloversatilis universalis Fam500
Category: Metabolite Pathway / Metabolic
Propagated by homology from SMP0000925

Summary:
The biosynthesis of folic acid begins as a product of purine nucleotides de novo biosynthesis pathway. Purine nucleotides are involved in a reaction with water through a GTP cyclohydrolase 1 protein complex, resulting in a hydrogen ion, formic acid and 7,8-dihydroneopterin 3-triphosphate. The latter compound is dephosphorylated through a dihydroneopterin triphosphate pyrophosphohydrolase resulting in the release of a pyrophosphate, hydrogen ion and 7,8-dihydroneopterin 3-phosphate. The latter product reacts with water spontaneously resulting in the release of a phosphate and a 7,8 -dihydroneopterin. 7,8 -dihydroneopterin reacts with a dihydroneopterin aldolase, releasing a glycoaldehyde and 6-hydroxymethyl-7,9-dihydropterin. Continuing, 6-hydroxymethyl-7,9-dihydropterin is phosphorylated with a ATP-driven 6-hydroxymethyl-7,8-dihydropterin pyrophosphokinase resulting in a (2-amino-4-hydroxy-7,8-dihydropteridin-6-yl)methyl diphosphate. Chorismate is metabolized by reacting with L-glutamine through a 4-amino-4-deoxychorismate synthase resulting in L-glutamic acid and 4-amino-4-deoxychorismate. The latter product is then catalyzed via an aminodeoxychorismate lyase resulting in pyruvic acid, hydrogen ion and p-aminobenzoic acid. (2-amino-4-hydroxy-7,8-dihydropteridin-6-yl)methyl diphosphate and p-aminobenzoic acid react with the help of a dihydropteroate synthase resulting in pyrophosphate and 7,8-dihydropteroic acid. This compound then reacts with L-glutamic acid through an ATP driven bifunctional folylpolyglutamate synthease / dihydrofolate synthease resulting in a 7,8-dihydrofolate monoglutamate. 7,8-dihydrofolate monoglutamate is then reduced via a NADPH mediated dihydrofolate reductase resulting in a tetrahydrofate which will continue and become a metabolite of the folate pathway